One subsystem of GCA_900106755.1 (dienerlab/2026_strain_course), a genome-scale metabolic model of an organism or community that the file does not name: 3 reactions and 1 gene.

reaction | equation | compartment | EC | gene rule | PMID
L-Leucine:2-oxoglutarate aminotransferase | 2-Oxoglutarate + L-Leucine <=> L-Glutamate + 4MOP | cytosol | 2.6.1.42 | FNNN01000001_1_297 | -
L-Valine:2-oxoglutarate aminotransferase | 2-Oxoglutarate + L-Valine <=> L-Glutamate + 3-Methyl-2-oxobutanoate | cytosol | 2.6.1.42 | FNNN01000001_1_297 | -
L-Isoleucine:2-oxoglutarate aminotransferase | 2-Oxoglutarate + L-Isoleucine <=> L-Glutamate + 3MOP | cytosol | 2.6.1.42 | FNNN01000001_1_297 | -

Subsystem: PWY-8184